One subsystem of AGORA2 Cutibacterium acnes HL059PA2, a genome-scale metabolic model of Cutibacterium acnes HL059PA2, version 2.01: 32 reactions and 26 genes.

1. 3-methylbutanoyl-CoA:enzyme N6-(dihydrolipoyl)lysine, EC 2.3.1.168
   dihydrolipoamide + Isovaleryl-CoA <-> S-(2-Methylbutanoyl)-dihydrolipoamide + Coenzyme A  (cytosol)
   Genes: HMPREF9590_RS0111370 or HMPREF9590_RS10630

2. (S)-2-methylbutanoyl-CoA:enzyme N6-(dihydrolipoyl)lysine S-(2-methylbutanoyl)transferase, EC 2.3.1.168
   2-methylbutanoyl-CoA(4-) + dihydrolipoamide <-> S-(2-Methylbutanoyl)-dihydrolipoamide + Coenzyme A  (cytosol)
   Genes: HMPREF9590_RS10630 or HMPREF9590_RS0111370

3. acyl-CoA dehydrogenase (Isobutiryl-CoA), EC 1.3.8.1
   2 isobutyryl-CoA(4-) + O2 -> 2 2-Methylprop-2-enoyl-CoA + 2 Water  (cytosol)
   Genes: HMPREF9590_RS09850

4. (2S)-alpha-Leucine 2,3-aminomutase
   L-leucine <-> (3R)-beta-Leucine  (cytosol)
   Genes: HMPREF9590_RS03905 or WP_002520105.1 or WP_002515532.1 or HMPREF9590_RS01305

5. 2-methylpropanoyl-coa[c]:enzyme N6-(dihydrolipoyl)lysine, EC 2.3.1.168
   dihydrolipoamide + isobutyryl-CoA(4-) <-> S-(2-Methylpropanoyl)-dihydrolipoamide + Coenzyme A  (cytosol)
   Genes: HMPREF9590_RS10630 or HMPREF9590_RS0111370

6. Isoleucine Transaminase, EC 2.6.1.42
   2-Oxoglutarate + L-isoleucine <-> 3-methyl-2-oxopentanoate + L-glutamate  (cytosol)
   Genes: 765092.3.2049_18.peg

7. 2-oxoisovalerate dehydrogenase (acylating; 3-methyl-2-oxopentanoate), EC 1.2.1.25
   3-methyl-2-oxopentanoate + Coenzyme A + Nicotinamide adenine dinucleotide -> 2-methylbutanoyl-CoA(4-) + Carbon dioxide + Nicotinamide adenine dinucleotide - reduced  (cytosol)

8. (S)-2-methylbutanoyl-CoA:oxygen 2,3-oxidoreductase, EC 1.3.8.1
   2 2-methylbutanoyl-CoA(4-) + O2 -> 2 2-methylcrotonoyl-CoA(4-) + 2 Water  (cytosol)
   Genes: HMPREF9590_RS09850

9. Leucine Transaminase, EC 2.6.1.42, 2.6.1.6, 2.6.1.67
   2-Oxoglutarate + L-leucine <-> 4-methyl-2-oxopentanoate + L-glutamate  (cytosol)
   Genes: 765092.3.2049_18.peg

10. Valine Transaminase, EC 2.6.1.42, 2.6.1.6
   2-Oxoglutarate + L-valine <-> 3-methyl-2-oxobutanoate + L-glutamate  (cytosol)
   Genes: 765092.3.2049_18.peg

11. 3-methyl-2-oxobutanoate synthase, EC 2.3.3.13, 4.1.3.12
   3-Carboxy-3-hydroxy-4-methylpentanoate + Coenzyme A + proton <-> 3-methyl-2-oxobutanoate + Acetyl-CoA + Water  (cytosol)
   Genes: 765092.3.1592.peg

12. (2R,3S)-3-methylmalate:NAD+ oxidoreductase
   D-erythro-3-Methylmalate + Nicotinamide adenine dinucleotide -> 2-Oxobutanoate + Carbon dioxide + Nicotinamide adenine dinucleotide - reduced  (cytosol)
   Genes: 765092.3.2051.peg

13. (S)-2-Aceto-2-hydroxybutanoate pyruvate-lyase (carboxylating), EC 2.2.1.6
   2-Oxobutanoate + Hydroxy ethyl Thiamin diphosphate <-> (S)-2-Aceto-2-hydroxybutanoate + Thiamine diphosphate  (cytosol)
   Genes: 765092.3.2054_7.peg or 765092.3.2055_6.peg

14. (S)-2-Aceto-2-hydroxybutanoate isomerase, EC 1.1.1.86, 5.4.99.3
   (S)-2-Aceto-2-hydroxybutanoate <-> (R)-3-Hydroxy-3-methyl-2-oxopentanoate  (cytosol)
   Genes: (WP_002516503.1 or HMPREF9590_RS01610) or (WP_002516503.1 or HMPREF9590_RS01610)

15. (R)-2,3-Dihydroxy-3-methylpentanoate:NADP+ oxidoreductase, EC 1.1.1.86
   (R)-2,3-Dihydroxy-3-methylpentanoate + Nicotinamide adenine dinucleotide phosphate <-> (R)-3-Hydroxy-3-methyl-2-oxopentanoate + proton + Nicotinamide adenine dinucleotide phosphate - reduced  (cytosol)
   Genes: (HMPREF9590_RS01610 or WP_002516503.1) or (WP_002516503.1 or HMPREF9590_RS01610)

16. ketol-acid reductoisomerase (2-Acetolactate), EC 1.1.1.86
   (S)-2-Aceto-2-hydroxybutanoate + proton + Nicotinamide adenine dinucleotide phosphate - reduced <-> (R)-2,3-Dihydroxy-3-methylpentanoate + Nicotinamide adenine dinucleotide phosphate  (cytosol)
   Genes: 765092.3.2053.peg

17. pyruvatethiamin diphosphate acetaldehydetransferase, EC 2.2.1.6
   proton + Pyruvate + Thiamine diphosphate -> Carbon dioxide + Hydroxy ethyl Thiamin diphosphate  (cytosol)
   Genes: (unknown gene and HMPREF9590_RS01600) or HMPREF9590_RS03495 or (HMPREF9590_RS10620 and HMPREF9590_RS10625)

18. 2-Acetolactate pyruvate-lyase (carboxylating), EC 2.2.1.6
   (S)-2-Acetolactate + Thiamine diphosphate <-> Hydroxy ethyl Thiamin diphosphate + Pyruvate  (cytosol)
   Genes: 765092.3.2054_7.peg or 765092.3.2055_6.peg

19. Lipoamide synthase, EC 1.2.4.1
   S-Acetyldihydrolipoamide + Thiamine diphosphate -> Hydroxy ethyl Thiamin diphosphate + lipoamide  (cytosol)
   Genes: HMPREF9590_RS03495 or (HMPREF9590_RS10620 and HMPREF9590_RS10625)

20. 3-isopropylmalate dehydrogenase (EC 1.1.1.85)
   3-Carboxy-2-hydroxy-4-methylpentanoate + Nicotinamide adenine dinucleotide <-> 3-Carboxy-4-methyl-2-oxopentanoate + proton + Nicotinamide adenine dinucleotide - reduced  (cytosol)
   Genes: 765092.3.2051.peg

21. 2-Oxo-4-methyl-3-carboxypentanoate decarboxylation, EC 1.1.1.85
   3-Carboxy-4-methyl-2-oxopentanoate + proton -> 4-methyl-2-oxopentanoate + Carbon dioxide  (cytosol)

22. 3-isopropylmalate dehydratase, EC 4.2.1.33
   3-Carboxy-2-hydroxy-4-methylpentanoate <-> 2-Isopropylmaleate + Water  (cytosol)
   Genes: 765092.3.2041_16.peg or 765092.3.2042_15.peg or 765092.3.2043_15.peg

23. 2-isopropylmalate hydratase, EC 4.2.1.33
   2-Isopropylmaleate + Water <-> 3-Carboxy-3-hydroxy-4-methylpentanoate  (cytosol)
   Genes: 765092.3.2041_16.peg or 765092.3.2042_15.peg or 765092.3.2043_15.peg

24. ketol-acid reductoisomerase (2,3-dihydroxy-3-methylbutanoate), EC 1.1.1.86
   (R)-2,3-Dihydroxy-3-methylbutanoate + Nicotinamide adenine dinucleotide phosphate <-> (S)-2-Acetolactate + proton + Nicotinamide adenine dinucleotide phosphate - reduced  (cytosol)
   Genes: 765092.3.2053.peg

25. (S)-2-Acetolactate isomerase, EC 5.4.99.3, 1.1.1.86
   (S)-2-Acetolactate <-> 2-Oxo-3-hydroxyisovalerate  (cytosol)
   Genes: 765092.3.2053.peg

26. ketol-acid reductoisomerase (2,3-dihydroxy-3-methylbutanoate), EC 1.1.1.86
   (R)-2,3-Dihydroxy-3-methylbutanoate + Nicotinamide adenine dinucleotide phosphate <-> 2-Oxo-3-hydroxyisovalerate + proton + Nicotinamide adenine dinucleotide phosphate - reduced  (cytosol)
   Genes: 765092.3.2053.peg

27. Methylmalonyl Coenzyme A Decarboxylase, EC 4.1.1.9
   proton + (S)-methylmalonyl-CoA(5-) -> Carbon dioxide + Propanoyl-CoA  (cytosol)

28. (2R,3S)-2-methylmalyl-CoA hydro-lyase (2-methylfumaryl-CoA-forming)
   L-erythro-3-Methylmalyl-CoA <-> Water + proton + Mesaconyl-CoA  (cytosol)
   Genes: WP_002515985.1

29. methylmalonate-semialdehyde dehydrogenase, EC 1.2.1.27
   2-methyl-3-oxopropanoate + Coenzyme A + Nicotinamide adenine dinucleotide -> Carbon dioxide + Nicotinamide adenine dinucleotide - reduced + Propanoyl-CoA  (cytosol)
   Genes: HMPREF9590_RS09100

30. methylmalonate-semialdehyde dehydrogenase (propanol), EC 1.2.1.27
   Coenzyme A + Nicotinamide adenine dinucleotide + Propanal -> proton + Nicotinamide adenine dinucleotide - reduced + Propanoyl-CoA  (cytosol)
   Genes: HMPREF9590_RS00630

31. methylmalonate-semialdehyde dehydrogenase (malonic semialdehyde), EC 1.2.1.27
   Coenzyme A + 3-oxopropanoate + Nicotinamide adenine dinucleotide -> Acetyl-CoA + Carbon dioxide + Nicotinamide adenine dinucleotide - reduced  (cytosol)
   Genes: HMPREF9590_RS09100

32. L-Valine carboxy-lyase
   proton + L-valine <-> Carbon dioxide + Isobutylamine  (cytosol)
   Genes: WP_002525578.1

Subsystem: Valine, leucine, and isoleucine metabolism